Thiamine metabolism - Salmonella enterica subsp. enterica serovar Javiana
KEGG pathway senj00730
Organism: Salmonella enterica subsp. enterica serovar Javiana (Prokaryotes > Bacteria > Enterobacteria > Salmonella)
The steps and any description are KEGG's general ones. This genome's genes are matched to them by orthology.
Class: Metabolism > Metabolism of cofactors and vitamins

Thiamine biosynthesis, prokaryotes, AIR (+ DXP/tyrosine) => TMP/TPP (module M00127, complete in this genome)
Step 1: Sulfur-carrier protein => Adenylyl-[sulfur-carrier protein]. Sulfur-carrier protein + ATP <=> Adenylyl-[sulfur-carrier protein] + Diphosphate (R07459, EC 2.7.7.73). Catalysed by sulfur carrier protein ThiS adenylyltransferase: CFSAN001992_12950.
Step 2: Adenylyl-[sulfur-carrier protein] => Thiocarboxy-[sulfur-carrier protein]. [Enzyme]-S-sulfanylcysteine + Adenylyl-[sulfur-carrier protein] + Reduced acceptor <=> AMP + Thiocarboxy-[sulfur-carrier protein] + [Enzyme]-cysteine + Acceptor (R07461, EC 2.8.1.4). Catalysed by tRNA uracil 4-sulfurtransferase: CFSAN001992_09070.
Step 3: New starting compound: L-Tyrosine => Iminoglycine. L-Tyrosine + S-Adenosyl-L-methionine + Reduced acceptor <=> Iminoglycine + 4-Cresol + 5'-Deoxyadenosine + L-Methionine + Acceptor (R10246, EC 4.1.99.19). Catalysed by 2-iminoacetate synthase: thiH (CFSAN001992_12965).
Step 4: 1-Deoxy-D-xylulose 5-phosphate + Iminoglycine + Thiocarboxy-[sulfur-carrier protein] => 2-[(2R,5Z)-2-Carboxy-4-methylthiazol-5(2H)-ylidene]ethyl phosphate. 1-Deoxy-D-xylulose 5-phosphate + Iminoglycine + Thiocarboxy-[sulfur-carrier protein] <=> 2-[(2R,5Z)-2-Carboxy-4-methylthiazol-5(2H)-ylidene]ethyl phosphate + Sulfur-carrier protein + 2 H2O (R10247, EC 2.8.1.10). Catalysed by thiazole synthase: thiG (CFSAN001992_12960).
Step 5: 2-[(2R,5Z)-2-Carboxy-4-methylthiazol-5(2H)-ylidene]ethyl phosphate => 2-(2-Carboxy-4-methylthiazol-5-yl)ethyl phosphate. Reaction R09977. No gene is listed for this step.
Step 6: New starting compound: Aminoimidazole ribotide => 4-Amino-2-methyl-5-(phosphooxymethyl)pyrimidine. Aminoimidazole ribotide + S-Adenosyl-L-methionine <=> 4-Amino-2-methyl-5-(phosphooxymethyl)pyrimidine + 5'-Deoxyadenosine + L-Methionine + Formate + CO (R03472, EC 4.1.99.17). Catalysed by phosphomethylpyrimidine synthase: CFSAN001992_12940.
Step 7: 4-Amino-2-methyl-5-(phosphooxymethyl)pyrimidine => 4-Amino-5-hydroxymethyl-2-methylpyrimidine diphosphate. ATP + 4-Amino-2-methyl-5-(phosphooxymethyl)pyrimidine <=> ADP + 4-Amino-5-hydroxymethyl-2-methylpyrimidine diphosphate (R04509, EC 2.7.4.7). Catalysed by hydroxymethylpyrimidine/phosphomethylpyrimidine kinase: CFSAN001992_00635.
Step 8: 4-Amino-5-hydroxymethyl-2-methylpyrimidine diphosphate + 2-(2-Carboxy-4-methylthiazol-5-yl)ethyl phosphate => Thiamin monophosphate. 4-Amino-5-hydroxymethyl-2-methylpyrimidine diphosphate + 2-(2-Carboxy-4-methylthiazol-5-yl)ethyl phosphate <=> Thiamin monophosphate + Diphosphate + CO2 (R10712, EC 2.5.1.3). Catalysed by thiamine-phosphate pyrophosphorylase: CFSAN001992_12945.
Step 9: Thiamin monophosphate => Thiamin diphosphate. ATP + Thiamin monophosphate <=> ADP + Thiamin diphosphate (R00617, EC 2.7.4.16). Catalysed by thiamine-monophosphate kinase: CFSAN001992_09100.

Thiamine salvage pathway, HMP/HET => TMP (module M00899, complete in this genome)
Step 1: 5-(2-Hydroxyethyl)-4-methylthiazole => 4-Methyl-5-(2-phosphooxyethyl)thiazole. ATP + 5-(2-Hydroxyethyl)-4-methylthiazole <=> ADP + 4-Methyl-5-(2-phosphooxyethyl)thiazole (R04448, EC 2.7.1.50). Catalysed by hydroxyethylthiazole kinase: CFSAN001992_00630.
Step 2: New starting compound: 4-Amino-5-hydroxymethyl-2-methylpyrimidine => 4-Amino-2-methyl-5-(phosphooxymethyl)pyrimidine. ATP + 4-Amino-5-hydroxymethyl-2-methylpyrimidine <=> ADP + 4-Amino-2-methyl-5-(phosphooxymethyl)pyrimidine (R03471, EC 2.7.1.49). Catalysed by hydroxymethylpyrimidine/phosphomethylpyrimidine kinase: CFSAN001992_00635.
Step 3: 4-Amino-2-methyl-5-(phosphooxymethyl)pyrimidine => 4-Amino-5-hydroxymethyl-2-methylpyrimidine diphosphate. Reaction R04509 (CFSAN001992_00635), as in step 7 of module M00127.
Step 4: 4-Amino-5-hydroxymethyl-2-methylpyrimidine diphosphate + 4-Methyl-5-(2-phosphooxyethyl)thiazole => Thiamin monophosphate. 4-Amino-5-hydroxymethyl-2-methylpyrimidine diphosphate + 4-Methyl-5-(2-phosphooxyethyl)thiazole <=> Diphosphate + Thiamin monophosphate (R03223, EC 2.5.1.3). Catalysed by thiamine-phosphate pyrophosphorylase: CFSAN001992_12945.

Further reactions
  Thiamin monophosphate => Thiamine. Thiamin monophosphate + H2O <=> Thiamine + Orthophosphate (R02135, EC 3.1.3.100). Catalysed by ribosome biogenesis GTPase / thiamine phosphate phosphatase: CFSAN001992_12115.
  Thiamin diphosphate => Thiamin monophosphate. Thiamin diphosphate + H2O <=> Thiamin monophosphate + Orthophosphate (R00615, EC 3.6.1.-). Catalysed by ribosome biogenesis GTPase / thiamine phosphate phosphatase: CFSAN001992_12115.
  Thiamin diphosphate => Thiamin triphosphate. Thiamin diphosphate + ADP <=> Thiamin triphosphate + AMP (R11319, EC 2.7.4.3). Catalysed by adenylate kinase: adk (CFSAN001992_08760).
  Thiamine => Thiamin monophosphate. ATP + Thiamine <=> ADP + Thiamin monophosphate (R02134, EC 2.7.1.89). Catalysed by thiamine kinase: thiK (CFSAN001992_05570).
  D-Glyceraldehyde 3-phosphate + Pyruvate => 1-Deoxy-D-xylulose 5-phosphate. Pyruvate + D-Glyceraldehyde 3-phosphate <=> 1-Deoxy-D-xylulose 5-phosphate + CO2 (R05636, EC 2.2.1.7). Catalysed by 1-deoxy-D-xylulose-5-phosphate synthase: CFSAN001992_09085.

Modules complete in this genome
  Thiamine biosynthesis, prokaryotes, AIR (+ DXP/tyrosine) => TMP/TPP (M00127)
  Thiamine salvage pathway, HMP/HET => TMP (M00899)
